Cardiolipin Biosynthesis CL(18:2(9Z,12Z)/20:3(11Z,14Z,17Z)/18:4(6Z,9Z,12Z,15Z)/20:3(11Z,14Z,17Z)) (PW338100)

Organism: Mus musculus
Category: Metabolic
Propagated by homology from PW249878

Reactions among these elements:
1. Dihydroxyacetone phosphate + NADH => Glycerol 3-phosphate + NAD; catalyst: Glycerol-3-phosphate dehydrogenase [NAD(+)], cytoplasmic (Gpd1)
2. Linoleoyl-CoA + Glycerol 3-phosphate => Coenzyme A + LysoPA(18:2(9Z,12Z)/0:0); catalyst: Glycerol-3-phosphate acyltransferase (Gpam), glycerol-3-phosphate acyltransferase

Proteins:
Glycerol-3-phosphate dehydrogenase [NAD(+)], cytoplasmic (Gpd1, P13707); Glycerol-3-phosphate dehydrogenase [NAD(+)], cytoplasmic (Gpd1, Q5DTS5); 1-Acyl-sn-glycerol-3-phosphate acyltransferase epsilon (Agpat5, Q9D1E8); 1-acyl-sn-glycerol-3-phosphate acyltransferase epsilon (Agpat5, Q8CGN6); Phosphatidate cytidylyltransferase 2 (Cds2, Q99L43); Phosphatidate cytidylyltransferase 2 (Cds2, Q6NSU1); CDP-diacylglycerol--glycerol-3-phosphate 3-phosphatidyltransferase, mitochondrial (Pgs1, Q8BHF7); CDP-diacylglycerol--glycerol-3-phosphate 3-phosphatidyltransferase, mitochondrial (Pgs1, Q8R4R7); Phosphatidylglycerophosphatase and protein-tyrosine phosphatase 1 (Ptpmt1, Q66GT5); Phosphatidylglycerophosphatase and protein-tyrosine phosphatase 1 (Ptpmt1, Q9D622); Glycerol-3-phosphate acyltransferase; Cardiolipin synthase

Genes in the diagram:
Gpam, Crls1

Metabolites:
Coenzyme A; Cytidine monophosphate; Cytidine triphosphate; Dihydroxyacetone phosphate; Eicosatrienoyl-CoA; Glycerol 3-phosphate; Hydrogen Ion; Linoleoyl-CoA; LysoPA(18:2(9Z,12Z)/0:0); NAD; NADH; PG(16:0/16:0); Phosphate; Pyrophosphate; Water

Description:
Cardiolipin (CL) is an important component of the inner mitochondrial membrane where it constitutes about 20% of the total lipid composition. It is essential for the optimal function of numerous enzymes that are involved in mitochondrial energy metabolism (Wikipedia). Cardiolipin biosynthesis occurs mainly in the mitochondria, but there also exists an alternative synthesis route for CDP-diacylglycerol that takes place in the endoplasmic reticulum. This second route may supplement this pathway. All membrane-localized enzymes are coloured dark green in the image. First, dihydroxyacetone phosphate (or glycerone phosphate) from glycolysis is used by the cytosolic enzyme glycerol-3-phosphate dehydrogenase [NAD(+)] to synthesize sn-glycerol 3-phosphate. Second, the mitochondrial outer membrane enzyme glycerol-3-phosphate acyltransferase esterifies an acyl-group to the sn-1 position of sn-glycerol 3-phosphate to form 1-acyl-sn-glycerol 3-phosphate (lysophosphatidic acid or LPA). Third, the enzyme 1-acyl-sn-glycerol-3-phosphate acyltransferase converts LPA into phosphatidic acid (PA or 1,2-diacyl-sn-glycerol 3-phosphate) by esterifying an acyl-group to the sn-2 position of the glycerol backbone. PA is then transferred to the inner mitochondrial membrane to continue cardiolipin synthesis. Fourth, magnesium-dependent phosphatidate cytidylyltransferase catalyzes the conversion of PA into CDP-diacylglycerol. Fifth, CDP-diacylglycerol--glycerol-3-phosphate 3-phosphatidyltransferase synthesizes phosphatidylglycerophosphate (PGP). Sixth, phosphatidylglycerophosphatase and protein-tyrosine phosphatase dephosphorylates PGP to form phosphatidylglycerol (PG). Last, cardiolipin synthase catalyzes the synthesis of cardiolipin by transferring a phosphatidyl group from a second CDP-diacylglycerol to PG. It requires a divalent metal cation cofactor.